One subsystem of output (mishakula-group/BioEMMA_article), a genome-scale metabolic model of an organism or community that the file does not name: 29 reactions and 13 genes.

1. Succinyl-CoA:acetyl-CoA C-acyltransferase, EC 2.3.1.16, 2.3.1.9
   CoA + 3-Oxoadipyl-CoA → Acetyl-CoA + Succinyl-CoA  (cytosol)
   Genes: BJKHBEAE_00895 or BJKHBEAE_00962 or BJKHBEAE_01083 or BJKHBEAE_03118 or BJKHBEAE_04013

2. acetyl-CoA:propanoyl-CoA 2-C-acetyltransferase, EC 2.3.1.16, 2.3.1.9
   Acetyl-CoA + Propionyl-CoA ⇌ CoA + 2-Methylacetoacetyl-CoA  (cytosol)
   Genes: BJKHBEAE_00895 or BJKHBEAE_00962 or BJKHBEAE_01083 or BJKHBEAE_03118 or BJKHBEAE_04013

3. butanoyl-CoA:acetyl-CoA C-butanoyltransferase, EC 2.3.1.16, 2.3.1.9
   Acetyl-CoA + Butyryl-CoA ⇌ CoA + 3-Oxohexanoyl-CoA  (cytosol)
   Genes: BJKHBEAE_00895 or BJKHBEAE_00962 or BJKHBEAE_01083 or BJKHBEAE_03118 or BJKHBEAE_04013

4. Octanoyl-CoA:acetyl-CoA C-acyltransferase, EC 2.3.1.16, 2.3.1.9
   Acetyl-CoA + Octanoyl-CoA ⇌ CoA + 3-Oxodecanoyl-CoA  (cytosol)
   Genes: BJKHBEAE_00895 or BJKHBEAE_00962 or BJKHBEAE_01083 or BJKHBEAE_03118 or BJKHBEAE_04013

5. myristoyl-CoA:acetylCoA C-myristoyltransferase, EC 2.3.1.16, 2.3.1.9
   Acetyl-CoA + Myristoyl-CoA ⇌ CoA + 3-Oxopalmitoyl-CoA  (cytosol)
   Genes: BJKHBEAE_00895 or BJKHBEAE_00962 or BJKHBEAE_01083 or BJKHBEAE_03118 or BJKHBEAE_04013

6. Decanoyl-CoA:acetyl-CoA C-acyltransferase, EC 2.3.1.16, 2.3.1.9
   Acetyl-CoA + Decanoyl-CoA ⇌ CoA + 3-Oxododecanoyl-CoA  (cytosol)
   Genes: BJKHBEAE_00895 or BJKHBEAE_00962 or BJKHBEAE_01083 or BJKHBEAE_03118 or BJKHBEAE_04013

7. Hexanoyl-CoA:acetyl-CoA C-acyltransferase, EC 2.3.1.16, 2.3.1.9
   Acetyl-CoA + Hexanoyl-CoA ⇌ CoA + 3-Oxooctanoyl-CoA  (cytosol)
   Genes: BJKHBEAE_00895 or BJKHBEAE_00962 or BJKHBEAE_01083 or BJKHBEAE_03118 or BJKHBEAE_04013

8. rxn03796, EC 2.3.1.16, 2.3.1.9
   CoA + Benzoyl acetyl-CoA ⇌ H+ + Acetyl-CoA + Benzoyl-CoA  (cytosol)
   Genes: BJKHBEAE_00895 or BJKHBEAE_00962 or BJKHBEAE_01083 or BJKHBEAE_03118 or BJKHBEAE_04013

9. Acyl-CoA:acetyl-CoA C-acyltransferase, EC 2.3.1.16, 2.3.1.9
   Acetyl-CoA + Acyl-CoA ⇌ CoA + 3-Oxoacyl-CoA  (cytosol)
   Genes: BJKHBEAE_00895 or BJKHBEAE_00962 or BJKHBEAE_01083 or BJKHBEAE_03118 or BJKHBEAE_04013

10. Lauroyl-CoA:acetyl-CoA C-acyltransferase, EC 2.3.1.16, 2.3.1.9
   Acetyl-CoA + Lauroyl-CoA ⇌ CoA + 3-Oxotetradecanoyl-CoA  (cytosol)
   Genes: BJKHBEAE_00895 or BJKHBEAE_00962 or BJKHBEAE_01083 or BJKHBEAE_03118 or BJKHBEAE_04013

11. rxn07681, EC 2.3.1.16, 2.3.1.9
   Acetyl-CoA + OPC6-CoA ⇌ CoA + 3-Oxo-OPC8-CoA  (cytosol)
   Genes: BJKHBEAE_00895 or BJKHBEAE_00962 or BJKHBEAE_01083 or BJKHBEAE_03118 or BJKHBEAE_04013

12. rxn07685, EC 2.3.1.16, 2.3.1.9
   Acetyl-CoA + OPC4-CoA ⇌ CoA + 3-Oxo-OPC6-CoA  (cytosol)
   Genes: BJKHBEAE_00895 or BJKHBEAE_00962 or BJKHBEAE_01083 or BJKHBEAE_03118 or BJKHBEAE_04013

13. rxn07689, EC 2.3.1.16, 2.3.1.9
   Acetyl-CoA + (+)-7-Isojasmonic acid CoA ⇌ CoA + 3-Oxo-OPC4-CoA  (cytosol)
   Genes: BJKHBEAE_00895 or BJKHBEAE_00962 or BJKHBEAE_01083 or BJKHBEAE_03118 or BJKHBEAE_04013

14. rxn07727, EC 2.3.1.16, 2.3.1.9
   Acetyl-CoA + (4Z,7Z,10Z,13Z,16Z,19Z)-Docosahexaenoyl-CoA ⇌ CoA + (6Z,9Z,12Z,15Z,18Z,21Z)-3-Oxotetracosahexa-6,9,12,15,18,21-enoyl-CoA  (cytosol)
   Genes: BJKHBEAE_00895 or BJKHBEAE_00962 or BJKHBEAE_01083 or BJKHBEAE_03118 or BJKHBEAE_04013

15. rxn07743, EC 2.3.1.16, 2.3.1.9
   Acetyl-CoA + (4Z,7Z,10Z,13Z,16Z)-Docosapentaenoyl-CoA ⇌ CoA + (6Z,9Z,12Z,15Z,18Z)-3-Oxotetracosapenta-6,9,12,15,18-enoyl-CoA  (cytosol)
   Genes: BJKHBEAE_00895 or BJKHBEAE_00962 or BJKHBEAE_01083 or BJKHBEAE_03118 or BJKHBEAE_04013

16. 7-methyl-3-oxo-6-octenoyl-CoA:acetyl-CoA C-acyltransferase, EC 2.3.1.16, 2.3.1.9
   CoA + 7-Methyl-3-oxo-6-octenoyl-CoA ⇌ Acetyl-CoA + 5-Methylhex-4-enoyl-CoA  (cytosol)
   Genes: BJKHBEAE_00895 or BJKHBEAE_00962 or BJKHBEAE_01083 or BJKHBEAE_03118 or BJKHBEAE_04013

17. 3-methylcrotonyl-CoA:acetyl-CoA C-acyltransferase, EC 2.3.1.16, 2.3.1.9
   CoA + 5-Methyl-3-oxo-4-hexenoyl-CoA ⇌ H+ + Acetyl-CoA + Dimethylacryloyl-CoA  (cytosol)
   Genes: BJKHBEAE_00895 or BJKHBEAE_00962 or BJKHBEAE_01083 or BJKHBEAE_03118 or BJKHBEAE_04013

18. L-Leucine:2-oxoglutarate aminotransferase, EC 2.6.1.6, 2.6.1.42
   2-Oxoglutarate + L-Leucine ⇌ L-Glutamate + 4MOP  (cytosol)
   Genes: BJKHBEAE_00475 or BJKHBEAE_01739 or BJKHBEAE_03046

19. L-Valine:2-oxoglutarate aminotransferase, EC 2.6.1.6, 2.6.1.42
   2-Oxoglutarate + L-Valine ⇌ L-Glutamate + 3-Methyl-2-oxobutanoate  (cytosol)
   Genes: BJKHBEAE_00475 or BJKHBEAE_01739 or BJKHBEAE_03046

20. L-Isoleucine:2-oxoglutarate aminotransferase, EC 2.6.1.6, 2.6.1.42
   2-Oxoglutarate + L-Isoleucine ⇌ L-Glutamate + 3MOP  (cytosol)
   Genes: BJKHBEAE_00475 or BJKHBEAE_01739 or BJKHBEAE_03046

21. (S)-3-methyl-2-oxopentanoate:NAD+ 2-oxidoreductase (CoA-methylbutanoylating), EC 1.2.1.25
   NAD + CoA + 3MOP → CO2 + NADH + 2-Methylbutyryl-CoA  (cytosol)
   Genes: BJKHBEAE_03640

22. 3-methyl-2-oxobutanoate:NAD+ oxidoreductase (CoA-mehtylpropanoylating), EC 1.2.1.25
   NAD + CoA + 3-Methyl-2-oxobutanoate → CO2 + NADH + Isobutyryl-CoA  (cytosol)
   Genes: BJKHBEAE_03640

23. 4-methyl-2-oxopentanoate:NAD+ oxidoreductase (CoA-mehtylpropanoylating), EC 1.2.1.25
   NAD + CoA + 4MOP → CO2 + NADH + Isovaleryl-CoA  (cytosol)
   Genes: BJKHBEAE_03640

24. (S)-3-Hydroxybutanoyl-CoA hydro-lyase, EC 4.2.1.55
   (S)-3-Hydroxybutyryl-CoA ⇌ H2O + Crotonyl-CoA  (cytosol)
   Genes: BJKHBEAE_04003

25. (3R)-3-Hydroxybutanoyl-CoA hydro-lyase, EC 4.2.1.55
   (R)-3-Hydroxybutanoyl-CoA ⇌ H2O + Crotonyl-CoA  (cytosol)
   Genes: BJKHBEAE_04003

26. rxn03874, EC 4.2.1.55
   H2O + H+ + Crotonyl-CoA ⇌ 3-Hydroxybutanoyl-CoA  (cytosol)
   Genes: BJKHBEAE_04003

27. (2S,3S)-3-Hydroxy-2-methylbutanoyl-CoA hydro-liase, EC 4.2.1.17
   2-methyl-3-hydroxy-butyryl-CoA ⇌ H2O + Tiglyl-CoA  (cytosol)
   Genes: BJKHBEAE_00963 or BJKHBEAE_03119 or BJKHBEAE_04009

28. acetyl-CoA C-acyltransferase, putative / 3-ketoacyl-CoA thiolase, putative, EC 2.3.1.16, 2.3.1.9
   CoA + 3alpha,7alpha-Dihydroxy-5beta-24-oxocholestanoyl-CoA → Propionyl-CoA + Chenodeoxyglycocholoyl-CoA  (cytosol)
   Genes: BJKHBEAE_00895 or BJKHBEAE_00962 or BJKHBEAE_01083 or BJKHBEAE_03118 or BJKHBEAE_04013

29. 3-ketoacyl-CoA thiolase, EC 2.3.1.16, 2.3.1.9
   CoA + 3-Oxostearoyl-CoA → H+ + Acetyl-CoA + Palmitoyl-CoA  (cytosol)
   Genes: BJKHBEAE_00895 or BJKHBEAE_00962 or BJKHBEAE_01083 or BJKHBEAE_03118 or BJKHBEAE_04013

Genes: BJKHBEAE_00895, BJKHBEAE_00962, BJKHBEAE_01083, BJKHBEAE_03118, BJKHBEAE_04013, BJKHBEAE_00475, BJKHBEAE_01739, BJKHBEAE_03046, BJKHBEAE_03640, BJKHBEAE_04003, BJKHBEAE_00963, BJKHBEAE_03119, BJKHBEAE_04009

Subsystem: L-isoleucine degradation I